Geobacter sulfurreducens PCA SEED model (ModelSEED/ProjectNotebooks), a genome-scale metabolic model of Geobacter sulfurreducens PCA: subsystems with one or two reactions

1. myo-Inositol 4-phosphate phosphahydrolase, EC 3.1.3.25
   H2O + Inositol 4-phosphate => Phosphate + H+ + L-Inositol  (cytosol)
   Genes: peg.934
2. 1D-myo-Inositol 3-phosphate phosphahydrolase, EC 3.1.3.25
   H2O + Inositol 3-phosphate => Phosphate + H+ + L-Inositol  (cytosol)
   Genes: peg.934
Subsystem: Inositol catabolism

1. L-Threonine acetaldehyde-lyase, EC 4.1.2.5
   L-Threonine <=> Glycine + Acetaldehyde  (cytosol)
   Genes: (peg.3141) or (peg.3386)
Subsystem: Threonine degradation

1. ATP:acetate phosphotransferase, EC 2.7.2.1
   ATP + Acetate + H+ <=> ADP + Acetylphosphate  (cytosol)
   Genes: (peg.2690) or (peg.3426)
Subsystem: Fermentations: Mixed acid

1. UDP-N-acetyl-D-glucosamine 2-epimerase, EC 5.1.3.14
   H2O + UDP-N-acetylglucosamine <=> UDP + N-Acetyl-D-mannosamine  (cytosol)
   Genes: peg.2230 and peg.2232
Subsystem: CMP-N-acetylneuraminate Biosynthesis

1. Undecaprenyl-diphosphate phosphohydrolase, EC 3.6.1.27
   H2O + Bactoprenyl diphosphate => Phosphate + H+ + Undecaprenylphosphate  (cytosol)
   Genes: peg.384
Subsystem: Teichoic and lipoteichoic acids biosynthesis

1. L-Valine:2-oxoglutarate aminotransferase, EC 2.6.1.6
   2-Oxoglutarate + L-Valine <=> L-Glutamate + 3-Methyl-2-oxobutanoate  (cytosol)
   Genes: peg.651
2. L-Alanine racemase, EC 5.1.1.1
   L-Alanine <=> D-Alanine  (cytosol)
   Genes: peg.602
Subsystem: Alanine biosynthesis

1. UDP-N-acetylmuramoyl-L-alanyl-D-glutamate:meso-2,6-, EC 6.3.2.13
   ATP + meso-2,6-Diaminopimelate + UDP-N-acetylmuramoyl-L-alanyl-D-glutamate => ADP + Phosphate + H+ + UDP-N-acetylmuramoyl-L-alanyl-D-gamma-glutamyl-meso-2-6-diaminopimelate  (cytosol)
   Genes: peg.3053
Subsystem: Methicillin resistance in Staphylococci

1. ATP:D-ribose 5-phosphotransferase, EC 2.7.1.15
   ATP + D-Ribose <=> ADP + ribose-5-phosphate  (cytosol)
   Genes: peg.1104
2. D-Ribose-5-phosphate ketol-isomerase, EC 5.3.1.6
   ribose-5-phosphate <=> D-Ribulose5-phosphate  (cytosol)
   Genes: peg.1595
Subsystem: D-ribose utilization

1. Dimethylallyl-diphosphate:isopentenyl-diphosphate, EC 2.5.1.1
   Isopentenyldiphosphate + DMAPP => PPi + Geranyldiphosphate  (cytosol)
   Genes: (peg.1308) or (peg.1753)
2. Geranyl-diphosphate:isopentenyl-diphosphate geranyltrans-transferase, EC 2.5.1.1
   Isopentenyldiphosphate + Geranyldiphosphate => PPi + Farnesyldiphosphate  (cytosol)
   Genes: (peg.1308) or (peg.1753)
Subsystem: Carotenoids

1. L-Lysine 2,3-aminomutase, EC 5.4.3.2
   L-Lysine <=> L-beta-Lysine  (cytosol)
   Genes: peg.1742
Subsystem: Lysine degradation

1. L-1-Pyrroline-5-carboxylate:NAD+ oxidoreductase, EC 1.5.1.12
   2 H2O + NAD + 1-Pyrroline-5-carboxylate <=> NADH + L-Glutamate + H+  (cytosol)
   Genes: peg.3373
Subsystem: Arginine and Ornithine Degradation

1. GDP-L-fucose:NADP+ 4-oxidoreductase (3,5-epimerizing), EC 1.1.1.271
   NADP + GDP-L-fucose <=> NADPH + H+ + GDP-4-dehydro-D-rhamnose  (cytosol)
   Genes: peg.623
Subsystem: Colanic acid biosynthesis

1. ATP:D-tagatose-6-phosphate 1-phosphotransferase, EC 2.7.1.11
   ATP + D-Tagatose 6-phosphate <=> ADP + D-Tagatose 1,6-biphosphate  (cytosol)
   Genes: (peg.1692) or (peg.2055)
Subsystem: D-Tagatose and Galactitol Utilization

1. 3-Phospho-D-glycerate:NAD+ 2-oxidoreductase, EC 1.1.1.95
   NAD + 3-Phosphoglycerate <=> NADH + H+ + 3-Phosphonooxypyruvate  (cytosol)
   Genes: (peg.1189) or (peg.1661)
2. 3-Phosphoserine:2-oxoglutarate aminotransferase, EC 2.6.1.52
   2-Oxoglutarate + phosphoserine <=> L-Glutamate + 3-Phosphonooxypyruvate  (cytosol)
   Genes: peg.3239
Subsystem: Serine Biosynthesis

1. ATP:acetate phosphotransferase, EC 2.7.2.1
   ATP + H+ + Propionate <=> ADP + Propionyl phosphate  (cytosol)
   Genes: (peg.2690) or (peg.3426)
2. Acetyl-CoA:formate C-acetyltransferase, EC 2.3.1.54
   CoA + 2-Oxobutyrate <=> Formate + Propionyl-CoA  (cytosol)
   Genes: peg.2088
Subsystem: Threonine anaerobic catabolism gene cluster

1. UDPglucose 4-epimerase, EC 5.1.3.2
   UDP-glucose <=> UDP-galactose  (cytosol)
   Genes: (peg.1962) or (peg.2227)
Subsystem: N-linked Glycosylation in Bacteria

1. myo-Inositol 1-phosphate phosphahydrolase, EC 3.1.3.25
   H2O + Inositol 1-phosphate => Phosphate + H+ + L-Inositol  (cytosol)
   Genes: peg.934
Subsystem: Di-Inositol-Phosphate biosynthesis

1. L-Alanine:NAD+ oxidoreductase (deaminating), EC 1.4.1.1
   H2O + NAD + L-Alanine <=> NADH + NH3 + Pyruvate + H+  (cytosol)
   Genes: peg.2279
Subsystem: Pyruvate Alanine Serine Interconversions

1. Prephenate hydro-lyase (decarboxylating), EC 4.2.1.51
   H+ + Prephenate => H2O + CO2 + Phenylpyruvate  (cytosol)
   Genes: peg.2591
Subsystem: Phenylalanine synthesis

1. hydrogen-peroxide:hydrogen-peroxide oxidoreductase, EC 1.11.1.6
   2 H2O2 => 2 H2O + O2  (cytosol)
   Genes: peg.2087
Subsystem: Protection from Reactive Oxygen Species

1. 4-Carboxymethylbut-3-en-4-olide enol-lactonohydrolase, EC 3.1.1.24
   H2O + 3-oxoadipate-enol-lactone => H+ + 3-Oxoadipate  (cytosol)
   Genes: peg.3136
Subsystem: Catechol branch of beta-ketoadipate pathway

1. Acetyl-CoA:formate C-acetyltransferase, EC 2.3.1.54
   Acetyl-CoA + Formate <=> CoA + Pyruvate  (cytosol)
   Genes: peg.2088
Subsystem: Butanol Biosynthesis

1. 5-Formyltetrahydrofolate cyclo-ligase (ADP-forming), EC 6.3.3.2
   ATP + 5-Formyltetrahydrofolate => ADP + Phosphate + 5-10-Methenyltetrahydrofolate  (cytosol)
   Genes: peg.1127
Subsystem: One-carbon metabolism by tetrahydropterines

1. ATP:D-fructose-6-phosphate 1-phosphotransferase, EC 2.7.1.11
   ATP + D-fructose-6-phosphate <=> ADP + D-fructose-1,6-bisphosphate  (cytosol)
   Genes: (peg.1692) or (peg.2055)
Subsystem: Hexitol degradation

1. Isochorismate pyruvate-hydrolase, EC 3.3.2.1
   H2O + Isochorismate => Pyruvate + 2,3-Dihydro-2,3-dihydroxybenzoate_C7H7O4  (cytosol)
   Genes: peg.994
Subsystem: Siderophore enterobactin biosynthesis and ferric enterbactin transport

1. 5,10-Methenyltetrahydrofolate 5-hydrolase(decyclizing), EC 3.5.4.9
   H2O + 5-10-Methenyltetrahydrofolate <=> H+ + 10-Formyltetrahydrofolate  (cytosol)
   Genes: (peg.214) or (peg.857)
Subsystem: Serine-glyoxylate cycle

1. acetyl-CoA:phosphate acetyltransferase, EC 2.3.1.8
   Phosphate + H+ + Propionyl-CoA <=> CoA + Propionyl phosphate  (cytosol)
   Genes: peg.2689
Subsystem: Propanediol utilization

1. rxn04674, EC 2.1.1.-
   S-Adenosyl-L-methionine + Demethylphylloquinone => S-Adenosyl-homocysteine + H+ + Vitamin K1  (cytosol)
   Genes: peg.862
Subsystem: Menaquinone and Phylloquinone Biosynthesis

1. rxn05938, EC 1.2.7.1
   CO2 + Acetyl-CoA + H+ + Reducedferredoxin <=> CoA + Pyruvate + Oxidizedferredoxin  (cytosol)
   Genes: peg.97
Subsystem: Pyruvate:ferredoxin oxidoreductase

1. UDPglucose:NAD+ oxidoreductase, EC 1.1.1.22
   H2O + 2 NAD + UDP-glucose <=> 2 NADH + 3 H+ + UDPglucuronate  (cytosol)
   Genes: peg.1804
Subsystem: Lipid A-Ara4N pathway ( Polymyxin resistance )

1. Uracil hydro-lyase (adding D-ribose 5-phosphate), EC 4.2.1.70
   Uracil + ribose-5-phosphate <=> H2O + Pseudouridine 5'-phosphate  (cytosol)
   Genes: (peg.1393 and peg.82) or (peg.1580 and peg.2857)
Subsystem: tRNA processing

1. L-Glutamate:tRNA(Glu) ligase (AMP-forming), EC 6.1.1.17
   ATP + L-Glutamate + H+ + tRNA-Glu => PPi + AMP + L-Glutamyl-tRNA-Glu  (cytosol)
   Genes: peg.1210
Subsystem: Glu-tRNA(Gln) transamidation

1. 2-Phosphoglycolate phosphohydrolase, EC 3.1.3.18
   H2O + 2-Phosphoglycolate => Phosphate + H+ + Glycolate  (cytosol)
   Genes: peg.2179
Subsystem: Glycolate, glyoxylate interconversions

1. UTP:alpha-D-hexose-1-phosphate uridylyltransferase, EC 2.7.7.10
   UTP + D-Galactose 1-phosphate <=> PPi + UDP-galactose  (cytosol)
   Genes: peg.3235
Subsystem: Lactose and Galactose Uptake and Utilization

1. Coenzyme B:coenzyme M:methanophenazine oxidoreductase, EC 1.8.98.1
   CoM-S-S-CoB + Dihydromethanophenazine => CoM + HTP + Methanophenazine  (cytosol)
   Genes: peg.90 and peg.91 and peg.92
Subsystem: Methanogenesis

1. Ferrocytochrome-c:oxygen oxidoreductase, EC 1.9.3.1
   O2 + 4 H+ + 4 Cytochrome c2+ <=> 2 H2O + 4 Cytochrome c3+  (cytosol)
   Genes: peg.218 and peg.219 and peg.220 and peg.221
Subsystem: Terminal cytochrome C oxidases

1. 5'-Methylthioadenosine:orthophosphate, EC 2.4.2.28
   Phosphate + H+ + 5-Methylthioadenosine <=> Adenine + methylthioribose-1-phosphate  (cytosol)
   Genes: peg.1103
2. 5-Methylthio-5-deoxy-D-ribose-1-phosphate ketol-isomerase, EC 5.3.1.23
   methylthioribose-1-phosphate <=> methylthioribulose-1-phosphate  (cytosol)
   Genes: peg.3357
Subsystem: Methionine Salvage

1. Chorismate pyruvatemutase, EC 5.4.99.5
   Chorismate => Prephenate  (cytosol)
   Genes: peg.3311
Subsystem: Chorismate Synthesis

1. (3R)-3-Hydroxybutanoyl-CoA hydro-lyase, EC 4.2.1.55
   (R)-3-Hydroxybutanoyl-CoA <=> H2O + Crotonyl-CoA  (cytosol)
   Genes: peg.1368
Subsystem: Acetyl-CoA fermentation to Butyrate